AGORA2 Salmonella enterica subsp enterica serovar Typhi str ST0208: Nitrogen metabolism
Organism: Salmonella enterica subsp enterica serovar Typhi str ST0208
3 reactions and 3 genes.

reaction | equation | compartment | EC | gene rule | PMID
HAMNOR: NADH:hydroxylamine oxidoreductase | Water + Nicotinamide adenine dinucleotide + Ammonium ⇌ 2 proton + Hydroxylamine + Nicotinamide adenine dinucleotide - reduced | cytosol | - | Y3W_RS0101220 or WP_000458773.1 | -
NODOx: nitric oxide dioxygenase | Nicotinamide adenine dinucleotide - reduced + 2 Nitric oxide + 2 O2 → proton + Nicotinamide adenine dinucleotide + 2 Nitrate | cytosol | 1.14.12.17 | 1176487.3.1183_88.peg | -
NODOy: nitric oxide dioxygenase | Nicotinamide adenine dinucleotide phosphate - reduced + 2 Nitric oxide + 2 O2 → proton + Nicotinamide adenine dinucleotide phosphate + 2 Nitrate | cytosol | 1.14.12.17 | 1176487.3.1183_88.peg | -